inosine-5'-phosphate biosynthesis I in Nostoc punctiforme
Subsystem of Nostoc-punctiforme (paromita98/RECONSTRUCTION-OF-GENOME-SCALE-METABOLIC-MODEL), a genome-scale metabolic model of Nostoc punctiforme. It holds 9 reactions and 4 genes.

- Adenylosuccinate ⇌ AMP + Fumarate in the cytosol. N6-(1,2-dicarboxyethyl)AMP AMP-lyase (fumarate-forming) (EC 4.3.2.2), encoded by NC_010628_1_3137014_3135722.
- SAICAR ⇌ H+ + Fumarate + AICAR in the cytosol. 1-(5'-Phosphoribosyl)-5-amino-4-(N-succinocarboxamide)-imidazole AMP-lyase (EC 4.3.2.2), encoded by NC_010628_1_3137014_3135722.
- 10-Formyltetrahydrofolate + AICAR ⇌ Tetrahydrofolate + FAICAR in the cytosol. 10-Formyltetrahydrofolate:5'-phosphoribosyl-5-amino-4-imidazolecarboxamide formyltransferase (EC 2.1.2.3), encoded by NC_010628_1_7795995_7794454.
- H2O + IMP ⇌ FAICAR in the cytosol. IMP 1,2-hydrolase (decyclizing) (EC 3.5.4.10), encoded by NC_010628_1_7795995_7794454.
- ATP + H2CO3 + AIR → Phosphate + H+ + ADP + 5-phosphoribosyl-5-carboxyaminoimidazole in the cytosol. 5-amino-1-(5-phospho-D-ribosyl)imidazole:carbon-dioxide ligase (ADP-forming) (EC 6.3.4.18), no gene assigned.
- 5-phosphoribosyl-5-carboxyaminoimidazole ⇌ 5'-Phosphoribosyl-4-carboxy-5-aminoimidazole in the cytosol. 5-carboxyamino-1-(5-phospho-D-ribosyl)imidazole carboxymutase (EC 5.4.99.18), no gene assigned.
- ATP + L-Aspartate + 5'-Phosphoribosyl-4-carboxy-5-aminoimidazole → Phosphate + H+ + ADP + SAICAR in the cytosol. 1-(5-Phosphoribosyl)-5-amino-4-carboxyimidazole:L-aspartate ligase (ADP-forming) (EC 6.3.2.6), encoded by NC_010628_1_3623841_3624557.
- ATP + H2CO3 + AIR → Phosphate + H+ + ADP + 5'-Phosphoribosyl-4-carboxy-5-aminoimidazole in the cytosol. NCAIR synthetase and NCAIR mutase, encoded by NC_010628_1_7201818_7202570.
- H2O + CO2 + ATP + AIR → Phosphate + 2 H+ + ADP + 5'-Phosphoribosyl-4-carboxy-5-aminoimidazole in the cytosol. phosphoribosylaminoimidazole carboxylase (ATP-dependent) (EC 6.3.4.18), no gene assigned.